PWY-8072 in an organism or community that the file does not name
Subsystem of GCA_009680455.1 (dienerlab/2026_strain_course), a genome-scale metabolic model of an organism or community that the file does not name. It holds 6 reactions and 1 gene.

reaction | equation | compartment | EC | gene rule | PMID
rxn00283_c0: alanine racemase | L-Alanine <=> D-Alanine | cytosol | 5.1.1.10, 5.1.1.1 | WKRD01000003_1_311 | -
rxn00417_c0: glutamine racemase | L-Glutamine <=> D-Glutamine | cytosol | 5.1.1.10, 5.1.1.1 | WKRD01000003_1_311 | -
rxn00425_c0: serine racemase | L-Serine <=> D-Serine | cytosol | 5.1.1.10, 5.1.1.1 | WKRD01000003_1_311 | -
rxn00472_c0: ornithine racemase | Ornithine <=> D-Ornithine | cytosol | 5.1.1.10, 5.1.1.1 | WKRD01000003_1_311 | -
rxn00652_c0: 2-Amino-3-mercaptopropionic acid racemase | L-Cysteine <=> D-Cysteine | cytosol | 5.1.1.10, 5.1.1.1 | WKRD01000003_1_311 | -
rxn05955_c0: amino-acid racemase | L-Amino acid <=> D-Amino acid | cytosol | 5.1.1.10, 5.1.1.1 | WKRD01000003_1_311 | -